C_saccharolyticum (cdanielmachado/carveme_paper): Cofactor and Prosthetic Group Biosynthesis
Organism: an organism or community that the file does not name
109 reactions and 82 genes.
The model file names no subsystems; reactions are grouped by the subsystem or pathway that their identifiers have in BiGG, VMH, KEGG or MetaCyc, so a group may be only a fragment of its pathway.

1. 4-amino-2-methyl-5-phosphomethylpyrimidine synthetase (AMPMS2)
   5-amino-1-(5-phospho-D-ribosyl)imidazole + H2O + NAD+ -> 4-Amino-2-methyl-5-phosphomethylpyrimidine + 2 Formate + 3 H+ + NADH  (cytosol)
   Genes: ADL06150_1

2. Phosphomethylpyrimidine kinase (PMPK), EC 2.7.4.7
   4-Amino-2-methyl-5-phosphomethylpyrimidine + ATP -> 2-Methyl-4-amino-5-hydroxymethylpyrimidine diphosphate + ADP  (cytosol)
   Genes: ADL04694_1 or ADL06154_1

3. 2-Methyl-4-amino-5-hydroxymethylpyrimidine diphosphatase (2MAHMP)
   2-Methyl-4-amino-5-hydroxymethylpyrimidine diphosphate + H2O -> 4-Amino-2-methyl-5-phosphomethylpyrimidine + H+ + Phosphate  (cytosol)
   Genes: ADL05402_1

4. Thiamine-phosphate diphosphorylase (TMPPP), EC 2.5.1.3
   2-Methyl-4-amino-5-hydroxymethylpyrimidine diphosphate + 4-Methyl-5-(2-phosphoethyl)-thiazole + H+ -> Diphosphate + Thiamin monophosphate  (cytosol)
   Genes: ADL06153_1 or ADL06154_1

5. Thiamine-phosphate kinase (TMPK), EC 2.7.4.16
   ATP + Thiamin monophosphate -> ADP + Thiamine diphosphate  (cytosol)
   Genes: ADL03508_1

6. L-aspartate oxidase (ASPO5), EC 1.5.99
   L-Aspartate + Fumarate -> H+ + Iminoaspartate + Succinate  (cytosol)

7. Quinolinate synthase (QULNS), EC 2.5.1.72
   Dihydroxyacetone phosphate + Iminoaspartate -> 2 H2O + Phosphate + Quinolinate  (cytosol)

8. Nicotinate-nucleotide diphosphorylase (carboxylating) (NNDPR), EC 2.4.2.19
   2 H+ + 5-Phospho-alpha-D-ribose 1-diphosphate + Quinolinate -> CO2 + Nicotinate D-ribonucleotide + Diphosphate  (cytosol)

9. Biotin synthase (BTS3r), EC 2.8.1.6
   Dethiobiotin + 2 Sulfur <-> Biotin + Hydrogen sulfide  (cytosol)
   Genes: ADL06423_1

10. 3,4-Dihydroxy-2-butanone-4-phosphate synthase (DB4PS), EC 4.1.99.12
   D-Ribulose 5-phosphate -> 3,4-dihydroxy-2-butanone 4-phosphate + Formate + H+  (cytosol)
   Genes: ADL05713_1

11. Riboflavin synthase (RBFSa), EC 2.5.1.78
   4-(1-D-Ribitylamino)-5-aminouracil + 3,4-dihydroxy-2-butanone 4-phosphate -> 6,7-Dimethyl-8-(1-D-ribityl)lumazine + 2 H2O + Phosphate  (cytosol)
   Genes: ADL05712_1 or (ADL05712_1 and ADL05714_1)

12. Riboflavin synthase (RBFSb), EC 2.5.1.9
   2 6,7-Dimethyl-8-(1-D-ribityl)lumazine -> 4-(1-D-Ribitylamino)-5-aminouracil + Riboflavin  (cytosol)
   Genes: ADL05712_1 or (ADL05712_1 and ADL05714_1)

13. Riboflavin kinase (RBFK), EC 2.7.1.26
   ATP + Riboflavin -> ADP + FMN + H+  (cytosol)
   Genes: ADL05512_1

14. FMN adenylyltransferase (FMNAT), EC 2.7.7.2
   ATP + FMN + H+ -> FAD + Diphosphate  (cytosol)
   Genes: ADL05512_1

15. FMN reductase (FMNRx), EC 1.5.1.42
   FMN + H+ + NADH -> Reduced FMN + NAD+  (cytosol)
   Genes: ADL05236_1

16. Dihydrofolate synthase (DHFS), EC 6.3.2.17
   ATP + Dihydropteroate + L-Glutamate -> ADP + 7,8-Dihydrofolate + H+ + Phosphate  (cytosol)
   Genes: ADL03754_1 or ADL04153_1

17. Dihydrofolate reductase (DHFR), EC 1.5.1.3
   7,8-Dihydrofolate + H+ + NADPH <-> NADP+ + 5,6,7,8-Tetrahydrofolate  (cytosol)
   Genes: ADL05471_1 or ADL06458_1

18. Erythrose 4-phosphate dehydrogenase (E4PD), EC 1.2.1.72
   D-Erythrose 4-phosphate + H2O + NAD+ <-> 4-Phospho-D-erythronate + 2 H+ + NADH  (cytosol)

19. Erythronate 4-phosphate (4per) dehydrogenase (PERD), EC 1.1.1.290
   4-Phospho-D-erythronate + NAD+ <-> H+ + NADH + 2-Oxo-3-hydroxy-4-phosphobutanoate  (cytosol)

20. O-Phospho-4-hydroxy-L-threonine:2-oxoglutarate aminotransferase (OHPBAT), EC 2.6.1.52
   L-Glutamate + 2-Oxo-3-hydroxy-4-phosphobutanoate <-> 2-Oxoglutarate + O-Phospho-4-hydroxy-L-threonine  (cytosol)
   Genes: ADL06176_1

21. 4-Hydroxy-L-threonine synthase (4HTHRS), EC 4.2.3.1
   H2O + O-Phospho-4-hydroxy-L-threonine -> 4-Hydroxy-L-threonine + Phosphate  (cytosol)
   Genes: ADL03100_1

22. 4-Hydroxy-L-threonine kinase (4HTHRK), EC 2.7.1
   4-Hydroxy-L-threonine + ATP -> ADP + H+ + O-Phospho-4-hydroxy-L-threonine  (cytosol)

23. Pyridoxine 5'-phosphate synthase (PDX5PS)
   1-deoxy-D-xylulose 5-phosphate + NAD+ + O-Phospho-4-hydroxy-L-threonine -> CO2 + H+ + 2 H2O + NADH + Pyridoxine 5'-phosphate + Phosphate  (cytosol)
   Genes: ADL06141_1

24. Pyridoxine 5-phosphate phosphatase (PDXPP), EC 3.1.3.74
   H2O + Pyridoxine 5'-phosphate -> Phosphate + Pyridoxine  (cytosol)
   Genes: ADL02821_1 or ADL05529_1

25. Pyridoxine kinase (PYDXNK), EC 2.7.1.35
   ATP + Pyridoxine -> ADP + H+ + Pyridoxine 5'-phosphate  (cytosol)
   Genes: ADL04694_1

26. Glutathione oxidoreductase (GTHOr), EC 1.8.1.7
   Oxidized glutathione + H+ + NADPH <-> 2 Reduced glutathione + NADP+  (cytosol)

27. GTP cyclohydrolase I (GTPCI), EC 3.5.4.16
   GTP + H2O -> 2-Amino-4-hydroxy-6-(erythro-1,2,3-trihydroxypropyl)dihydropteridine triphosphate + Formate + H+  (cytosol)

28. Dihydroneopterin triphosphate pyrophosphatase (DNTPPA), EC 3.6.1.67
   2-Amino-4-hydroxy-6-(erythro-1,2,3-trihydroxypropyl)dihydropteridine triphosphate + H2O -> Dihydroneopterin monophosphate + H+ + Diphosphate  (cytosol)
   Genes: ADL03683_1 or ADL04471_1 or ADL05475_1

29. Dihydroneopterin monophosphate dephosphorylase (DNMPPA), EC 3.6.1.-
   Dihydroneopterin monophosphate + H2O -> Dihydroneopterin + Phosphate  (cytosol)
   Genes: ADL03683_1 or ADL05475_1 or ADL06091_1

30. GTP cyclohydrolase II (25drapp) (GTPCII2), EC 3.5.4.25
   GTP + 3 H2O -> 2,5-Diamino-6-(ribosylamino)-4-(3H)-pyrimidinone 5'-phosphate + Formate + 2 H+ + Diphosphate  (cytosol)
   Genes: ADL05713_1

31. Diaminohydroxyphosphoribosylaminopryrimidine deaminase (25drapp) (DHPPDA2), EC 3.5.4.26
   2,5-Diamino-6-(ribosylamino)-4-(3H)-pyrimidinone 5'-phosphate + H+ + H2O -> 5-Amino-6-(5'-phosphoribosylamino)uracil + Ammonium  (cytosol)
   Genes: ADL05715_1

32. 5-amino-6-(5-phosphoribosylamino)uracil reductase (APRAUR), EC 1.1.1.193
   5-Amino-6-(5'-phosphoribosylamino)uracil + H+ + NADPH -> 5-Amino-6-(5'-phosphoribitylamino)uracil + NADP+  (cytosol)
   Genes: ADL05715_1

33. Pyrimidine phosphatase (PMDPHT), EC 3.1.3.-
   5-Amino-6-(5'-phosphoribitylamino)uracil + H2O -> 4-(1-D-Ribitylamino)-5-aminouracil + Phosphate  (cytosol)

34. GTP diphosphokinase (GTPDPK), EC 2.7.6.5
   ATP + GTP -> AMP + Guanosine 3'-diphosphate 5'-triphosphate + H+  (cytosol)
   Genes: ADL04738_1 or ADL06119_1

35. Guanosine-5'-triphosphate,3'-diphosphate diphosphatase (GTPDPDP), EC 3.6.1.40
   Guanosine 3'-diphosphate 5'-triphosphate + H2O -> H+ + Phosphate + Guanosine 3',5'-bis(diphosphate)  (cytosol)

36. Guanosine-3',5'-bis(diphosphate) 3'-diphosphatase (PPGPPDP), EC 3.1.7.2
   H2O + Guanosine 3',5'-bis(diphosphate) -> GDP + Diphosphate  (cytosol)
   Genes: ADL06366_1

37. Hydroxymethylpyrimidine kinase (ATP) (HMPK1), EC 2.7.1.49
   4-Amino-5-hydroxymethyl-2-methylpyrimidine + ATP -> 4-Amino-2-methyl-5-phosphomethylpyrimidine + ADP + H+  (cytosol)
   Genes: ADL04694_1 or ADL06154_1

38. Isochorismate synthase (ICHORS), EC 5.4.4.2
   Chorismate <-> Isochorismate  (cytosol)

39. Isochorismatase (ICHORT), EC 3.3.2.1
   H2O + Isochorismate -> 2,3-Dihydro-2,3-dihydroxybenzoate + Pyruvate  (cytosol)

40. 2,3-dihydro-2,3-dihydroxybenzoate dehydrogenase (DHBD), EC 1.3.1.28
   2,3-Dihydro-2,3-dihydroxybenzoate + NAD+ <-> 2,3-Dihydroxybenzoate + H+ + NADH  (cytosol)
   Genes: ADL05603_1

41. 2,3-dihydroxybenzoate adenylate synthase (DHBS), EC 2.7.7.58
   2,3-Dihydroxybenzoate + ATP + H+ -> (2,3-Dihydroxybenzoyl)adenylate + Diphosphate  (cytosol)

42. Enterochelin synthase (ENTCS_1)
   3 (2,3-Dihydroxybenzoyl)adenylate + 3 L-seryl-AMP -> 6 AMP + Enterochelin + 6 H+  (cytosol)

43. 1-deoxy-D-xylulose 5-phosphate synthase (DXPS), EC 2.2.1.7
   Glyceraldehyde 3-phosphate + H+ + Pyruvate -> CO2 + 1-deoxy-D-xylulose 5-phosphate  (cytosol)
   Genes: ADL05765_1

44. 1-deoxy-D-xylulose reductoisomerase (DXPRIi), EC 1.1.1.267
   1-deoxy-D-xylulose 5-phosphate + H+ + NADPH -> 2-C-methyl-D-erythritol 4-phosphate + NADP+  (cytosol)
   Genes: ADL04441_1

45. 2-C-methyl-D-erythritol 4-phosphate cytidylyltransferase (MEPCT), EC 2.7.7.60
   2-C-methyl-D-erythritol 4-phosphate + CTP + H+ -> 4-(cytidine 5'-diphospho)-2-C-methyl-D-erythritol + Diphosphate  (cytosol)
   Genes: ADL03257_1

46. 4-(cytidine 5'-diphospho)-2-C-methyl-D-erythritol kinase (CDPMEK), EC 2.7.1.148
   4-(cytidine 5'-diphospho)-2-C-methyl-D-erythritol + ATP -> 2-phospho-4-(cytidine 5'-diphospho)-2-C-methyl-D-erythritol + ADP + H+  (cytosol)
   Genes: ADL03155_1

47. 2-C-methyl-D-erythritol 2,4-cyclodiphosphate synthase (MECDPS), EC 4.6.1.12
   2-phospho-4-(cytidine 5'-diphospho)-2-C-methyl-D-erythritol -> 2-C-methyl-D-erythritol 2,4-cyclodiphosphate + CMP  (cytosol)
   Genes: ADL03898_1

48. 2C-methyl-D-erythritol 2,4 cyclodiphosphate dehydratase (MECDPDH2)
   2-C-methyl-D-erythritol 2,4-cyclodiphosphate + NADH -> 1-hydroxy-2-methyl-2-(E)-butenyl 4-diphosphate + H2O + NAD+  (cytosol)
   Genes: ADL04094_1 or ADL04443_1

49. 1-hydroxy-2-methyl-2-(E)-butenyl 4-diphosphate reductase (dmpp) (DMPPS), EC 1.17.1.2
   H+ + 1-hydroxy-2-methyl-2-(E)-butenyl 4-diphosphate + NADH -> Dimethylallyl diphosphate + H2O + NAD+  (cytosol)
   Genes: ADL03579_1

50. Dimethylallyltranstransferase (DMATT), EC 2.5.1.1
   Dimethylallyl diphosphate + Isopentenyl diphosphate -> Geranyl diphosphate + Diphosphate  (cytosol)
   Genes: ADL05766_1 or ADL06752_1

51. Geranyltranstransferase (GRTT), EC 2.5.1.10
   Geranyl diphosphate + Isopentenyl diphosphate -> Farnesyl diphosphate + Diphosphate  (cytosol)
   Genes: ADL03539_1 or ADL05766_1 or ADL06752_1

52. Octaprenyl pyrophosphate synthase (OCTDPS), EC 2.5.1.90
   Farnesyl diphosphate + 5 Isopentenyl diphosphate -> All-trans-Octaprenyl diphosphate + 5 Diphosphate  (cytosol)
   Genes: ADL06752_1

53. 1,4-dihydroxy-2-naphthoate octaprenyltransferase (DHNAOT)
   1,4-Dihydroxy-2-naphthoate + All-trans-Octaprenyl diphosphate -> 2-Demethylmenaquinone 8 + CO2 + H+ + Diphosphate  (cytosol)
   Genes: ADL06163_1

54. S-adenosylmethione:2-demethylmenaquinone methyltransferase (AMMQT8_2)
   2-Demethylmenaquinone 8 + S-Adenosyl-L-methionine -> S-Adenosyl-L-homocysteine + H+ + Menaquinone 8  (cytosol)
   Genes: ADL02723_1

55. 1,4-dihydroxy-2-naphthoate octaprenyltransferase (DHNAOT4), EC 2.5.1.74
   1,4-Dihydroxy-2-naphthoate + H+ + All-trans-Octaprenyl diphosphate -> 2-Demethylmenaquinol 8 + CO2 + Diphosphate  (cytosol)
   Genes: ADL06756_1 and ADL06757_1

56. Undecaprenyl diphosphate synthase (UDCPDPS), EC 2.5.1, 2.5.1.31, 2.5.1.
   Farnesyl diphosphate + 8 Isopentenyl diphosphate -> 8 Diphosphate + Undecaprenyl diphosphate  (cytosol)
   Genes: ADL03539_1 or ADL04439_1

57. 1-hydroxy-2-methyl-2-(E)-butenyl 4-diphosphate reductase (ipdp) (IPDPS), EC 1.17.1.2
   H+ + 1-hydroxy-2-methyl-2-(E)-butenyl 4-diphosphate + NADH -> H2O + Isopentenyl diphosphate + NAD+  (cytosol)
   Genes: ADL03579_1

58. Thiazole phosphate synthesis (THZPSN)
   ATP + L-Cysteine + 1-deoxy-D-xylulose 5-phosphate + L-Tyrosine -> 4-Methyl-5-(2-phosphoethyl)-thiazole + L-Alanine + AMP + CO2 + H+ + H2O + Diphosphate + 4-Hydroxy-benzyl alcohol  (cytosol)
   Genes: ADL04968_1 or (ADL03508_1 and ADL05113_1)

59. Alanine transaminase (ALATA_L2)
   L-Alanine + Pyridoxal 5'-phosphate -> Pyridoxamine 5'-phosphate + Pyruvate  (cytosol)
   Genes: ADL03283_1

60. Hypothetical enyme (HYPOE), EC 3.1.3.74
   H2O + Pyridoxamine 5'-phosphate -> Phosphate + Pyridoxamine  (cytosol)
   Genes: ADL05529_1

61. Pyridoxamine kinase (PYDAMK), EC 2.7.1.35
   ATP + Pyridoxamine -> ADP + H+ + Pyridoxamine 5'-phosphate  (cytosol)
   Genes: ADL04694_1

62. Pyridoxamine 5'-phosphate oxidase (PYAM5PO), EC 1.4.3.5
   H2O + O2 + Pyridoxamine 5'-phosphate -> Hydrogen peroxide + Ammonium + Pyridoxal 5'-phosphate  (cytosol)

63. D-alanine transaminase (ALATA_D2)
   D-Alanine + Pyridoxal 5'-phosphate -> Pyridoxamine 5'-phosphate + Pyruvate  (cytosol)
   Genes: ADL03283_1

64. Pyridoxal 5-phosphate phosphatase (PYDXPP), EC 3.1.3.74
   H2O + Pyridoxal 5'-phosphate -> Phosphate + Pyridoxal  (cytosol)
   Genes: ADL02821_1 or ADL04861_1 or ADL05402_1 or ADL05529_1

65. Pyridoxal kinase (PYDXK), EC 2.7.1.35
   ATP + Pyridoxal -> ADP + H+ + Pyridoxal 5'-phosphate  (cytosol)
   Genes: ADL04694_1

66. Lipoate-ATP adenylate transferase (LIPATPT), EC 2.7.7.63
   ATP + Lipoate -> Lipoyl-AMP + Diphosphate  (cytosol)
   Genes: ADL04127_1

67. Lipoyl-adenylate protein ligase (LIPAMPL)
   Lipoyl-AMP -> AMP + Lipoate (protein bound)  (cytosol)
   Genes: ADL04127_1

68. 3-methyl-2-oxobutanoate hydroxymethyltransferase (MOHMT), EC 2.1.2.11
   3-Methyl-2-oxobutanoate + H2O + 5,10-Methylenetetrahydrofolate -> 2-Dehydropantoate + 5,6,7,8-Tetrahydrofolate  (cytosol)

69. 2-dehydropantoate 2-reductase (DPR), EC 1.1.1.169
   2-Dehydropantoate + H+ + NADPH -> NADP+ + (R)-Pantoate  (cytosol)
   Genes: ADL04784_1 or ADL05582_1

70. Pantothenate synthase (PANTS), EC 6.3.2.1
   Beta-Alanine + ATP + (R)-Pantoate -> AMP + H+ + (R)-Pantothenate + Diphosphate  (cytosol)
   Genes: ADL03577_1

71. Pantothenate kinase (PNTK), EC 2.7.1.33
   ATP + (R)-Pantothenate -> D-4'-Phosphopantothenate + ADP + H+  (cytosol)
   Genes: ADL04541_1 or ADL04919_1 or ADL06784_1

72. Phosphopantothenate-cysteine ligase (PPNCL2), EC 6.3.2.5
   D-4'-Phosphopantothenate + CTP + L-Cysteine -> N-((R)-4-Phosphopantothenoyl)-L-cysteine + CMP + H+ + Diphosphate  (cytosol)
   Genes: ADL04918_1

73. Phosphopantothenoylcysteine decarboxylase (PPCDC), EC 4.1.1.36
   N-((R)-4-Phosphopantothenoyl)-L-cysteine + H+ -> CO2 + Pantetheine 4'-phosphate  (cytosol)
   Genes: ADL04918_1

74. Pantetheine-phosphate adenylyltransferase (PTPATi), EC 2.7.7.3
   ATP + H+ + Pantetheine 4'-phosphate -> Dephospho-CoA + Diphosphate  (cytosol)
   Genes: ADL04544_1

75. Dephospho-CoA kinase (DPCOAK), EC 2.7.1.24
   ATP + Dephospho-CoA -> ADP + CoA + H+  (cytosol)
   Genes: ADL04464_1

76. NAD diphosphatase (NADDP), EC 3.6.1.9
   H2O + NAD+ -> AMP + 2 H+ + NMN  (cytosol)
   Genes: ADL03727_1 or ADL05844_1 or ADL06782_1

77. Nicotinamide-nucleotide adenylyltransferase (NMNAT), EC 2.7.7.18
   ATP + H+ + NMN -> NAD+ + Diphosphate  (cytosol)
   Genes: ADL04584_1

78. NAD kinase (NADK), EC 2.7.1.23
   ATP + NAD+ -> ADP + H+ + NADP+  (cytosol)
   Genes: ADL05763_1

79. NAD synthase (nh3) (NADS1), EC 6.3.1.5
   ATP + Deamino-NAD+ + Ammonium -> AMP + H+ + NAD+ + Diphosphate  (cytosol)
   Genes: ADL05067_1

80. Nicotinamidase (NNAM), EC 3.5.1.19
   H2O + Nicotinamide -> Nicotinate + Ammonium  (cytosol)
   Genes: ADL04257_1

81. Octanoate non-lipoylated apo domain ligase (OCTNLL)
   ATP + H+ + Octanoate (n-C8:0) -> AMP + Octanoate (protein bound) + Diphosphate  (cytosol)
   Genes: ADL04127_1

82. Lipoate synthase (LIPOS)
   [4Fe-4S] iron-sulfur cluster + 2 S-Adenosyl-L-methionine + H+ + NAD+ + Octanoate (protein bound) -> [2Fe-2S] iron-sulfur cluster + 2 5'-Deoxyadenosine + 2 Fe2+ + Lipoate (protein bound) + 2 L-Methionine + NADH  (cytosol)

83. Biotin synthase (BTS5)
   [2Fe-2S] iron-sulfur cluster + S-Adenosyl-L-methionine + Dethiobiotin -> [2Fe-1S] desulfurated iron-sulfur cluster + Biotin + 5'-Deoxyadenosine + H+ + L-Methionine  (cytosol)

84. ISC [2Fe-2S] regeneration (I2FE2SR)
   [2Fe-1S] desulfurated iron-sulfur cluster + IscS with bound sulfur + IscU scaffold protein -> 4 H+ + IscS sulfur acceptor protein + IscU with bound [2Fe-2S] cluster  (cytosol)
   Genes: (ADL03507_1 and ADL05823_1) or (ADL05823_1 and ADL05824_1)

85. ISC Cysteine desulfuration (ICYSDS)
   L-Cysteine + IscS sulfur acceptor protein -> L-Alanine + IscS with bound sulfur  (cytosol)
   Genes: ADL03507_1 or ADL05824_1

86. ISC [2Fe-2S] Synthesis II (I2FE2SS2)
   FADH2 + 2 Fe2+ + 2 IscS with bound sulfur + IscU with bound [2Fe-2S] cluster -> FAD + 6 H+ + 2 IscS sulfur acceptor protein + IscU with two bound [2Fe-2S] clusters  (cytosol)
   Genes: (ADL03507_1 and ADL05823_1) or (ADL05823_1 and ADL05824_1)

87. ISC [4Fe-4S] Reduction (I4FE4SR)
   FADH2 + 2 H+ + IscU with two bound [2Fe-2S] clusters -> FAD + IscU with bound [4Fe-4S] cluster  (cytosol)
   Genes: ADL05823_1 or (ADL03507_1 and ADL05823_1) or (ADL05823_1 and ADL05824_1)

88. ISC [4Fe-4S] Transfer (I4FE4ST)
   4 H+ + IscU with bound [4Fe-4S] cluster -> [4Fe-4S] iron-sulfur cluster + IscU scaffold protein  (cytosol)
   Genes: (ADL03507_1 and ADL05823_1) or (ADL05823_1 and ADL05824_1)

89. ISC [2Fe-2S] Transfer (I2FE2ST)
   4 H+ + IscU with bound [2Fe-2S] cluster -> [2Fe-2S] iron-sulfur cluster + IscU scaffold protein  (cytosol)
   Genes: (ADL03507_1 and ADL05823_1) or (ADL05823_1 and ADL05824_1)

90. 5'-deoxyadenosine nuclosidase (5DOAN)
   5'-Deoxyadenosine + H2O -> 5'-deoxyribose + Adenine  (cytosol)

91. Ferrochelatase (FCLT), EC 4.99.1.1
   Fe2+ + Protoporphyrin -> 2 H+ + Protoheme  (cytosol)

92. Sirohydrochlorin ferrochelatase (SHCHF), EC 4.99.1.4
   Fe2+ + Sirohydrochlorin -> 3 H+ + Siroheme  (cytosol)
   Genes: ADL05615_1

93. Ribosylnicotinamide kinase (RNMK), EC 2.7.1.22
   ATP + N Ribosylnicotinamide C11H15N2O5 -> ADP + H+ + NMN  (cytosol)
   Genes: ADL06439_1

94. (L-seryl)adenylate synthase (SERASr)
   ATP + H+ + L-Serine <-> Diphosphate + L-seryl-AMP  (cytosol)
   Genes: ADL05182_1

95. O-succinylbenzoate-CoA synthase (SUCBZS), EC 4.2.1.113
   2-Succinyl-6-hydroxy-2,4-cyclohexadiene-1-carboxylate -> H2O + O-Succinylbenzoate  (cytosol)

96. O-succinylbenzoate-CoA ligase (SUCBZL), EC 6.2.1.26
   ATP + CoA + O-Succinylbenzoate -> AMP + Diphosphate + O-Succinylbenzoyl-CoA  (cytosol)

97. Naphthoate synthase (NPHS), EC 4.1.3.36
   O-Succinylbenzoyl-CoA -> CoA + 1,4-Dihydroxy-2-naphthoate  (cytosol)

98. Coproporphyrinogen oxidase (O2 required) (CPPPGO), EC 1.3.3.3
   Coproporphyrinogen III + 2 H+ + O2 -> 2 CO2 + 2 H2O + Protoporphyrinogen IX  (cytosol)
   Genes: ADL06117_1

99. Protoporphyrinogen oxidase (anaerobic) (PPPGO3), EC 1.3.3.4
   3 Fumarate + Protoporphyrinogen IX -> Protoporphyrin + 3 Succinate  (cytosol)
   Genes: ADL04445_1

100. Oxygen Independent coproporphyrinogen-III oxidase (CPPPGO2), EC 1.3.99.22
   2 S-Adenosyl-L-methionine + Coproporphyrinogen III -> 2 CO2 + 2 5'-Deoxyadenosine + 2 L-Methionine + Protoporphyrinogen IX  (cytosol)
   Genes: ADL02984_1

101. Glutamate-1-semialdehyde aminotransferase (G1SAT), EC 5.4.3.8
   L-Glutamate 1-semialdehyde <-> 5-Amino-4-oxopentanoate  (cytosol)
   Genes: ADL05612_1

102. Porphobilinogen synthase (PPBNGS), EC 4.2.1.24
   2 5-Amino-4-oxopentanoate -> H+ + 2 H2O + Porphobilinogen  (cytosol)
   Genes: ADL04292_1

103. Hydroxymethylbilane synthase (HMBS), EC 4.3.1.8
   H2O + 4 Porphobilinogen -> Hydroxymethylbilane + 4 Ammonium  (cytosol)
   Genes: ADL05614_1

104. Uroporphyrinogen-III synthase (UPP3S), EC 4.2.1.75
   Hydroxymethylbilane -> H2O + Uroporphyrinogen III  (cytosol)
   Genes: ADL05613_1

105. Uroporphyrinogen methyltransferase (UPP3MT), EC 2.1.1.107
   2 S-Adenosyl-L-methionine + Uroporphyrinogen III -> 2 S-Adenosyl-L-homocysteine + Dihydrosirohydrochlorin + H+  (cytosol)
   Genes: ADL05613_1 or ADL05615_1

106. Sirohydrochlorin dehydrogenase (NAD) (SHCHD2), EC 1.3.1.76
   Dihydrosirohydrochlorin + NAD+ -> H+ + NADH + Sirohydrochlorin  (cytosol)
   Genes: ADL05615_1

107. Uroporphyrinogen decarboxylase (uroporphyrinogen III) (UPPDC1), EC 4.1.1.37
   4 H+ + Uroporphyrinogen III -> 4 CO2 + Coproporphyrinogen III  (cytosol)

108. Glutamyl-tRNA reductase (GLUTRR), EC 1.2.1.70
   L-Glutamyl-tRNA(Glu) + H+ + NADPH -> L-Glutamate 1-semialdehyde + NADP+ + TRNA (Glu)  (cytosol)
   Genes: ADL05616_1

109. Glutamyl-tRNA synthetase (GLUTRS), EC 6.1.1.24
   ATP + L-Glutamate + TRNA (Glu) -> AMP + L-Glutamyl-tRNA(Glu) + Diphosphate  (cytosol)
   Genes: ADL03912_1

Genes: ADL05402_1, ADL03100_1, ADL03283_1, ADL02723_1, ADL06150_1, ADL05715_1, ADL06423_1, ADL03155_1, ADL06117_1, ADL02984_1, ADL05713_1, ADL05603_1, ADL05471_1, ADL06458_1, ADL03754_1, ADL04153_1, ADL06163_1, ADL06756_1, ADL06757_1, ADL05766_1, ADL06752_1, ADL03579_1, ADL03683_1, ADL05475_1, ADL06091_1, ADL04471_1, ADL04464_1, ADL04784_1, ADL05582_1, ADL04441_1, ADL05765_1, ADL05512_1, ADL05236_1, ADL05612_1, ADL05616_1, ADL03912_1, ADL03539_1, ADL04738_1, ADL06119_1, ADL05614_1, ADL04694_1, ADL06154_1, ADL05529_1, ADL03507_1, ADL05823_1, ADL05824_1, ADL04127_1, ADL04094_1, ADL04443_1, ADL03898_1, ADL03257_1, ADL03727_1, ADL05844_1, ADL06782_1, ADL05763_1, ADL05067_1, ADL04584_1, ADL04257_1, ADL06176_1, ADL03577_1, ADL06141_1, ADL02821_1, ADL04541_1, ADL04919_1, ADL06784_1, ADL04292_1, ADL04918_1, ADL06366_1, ADL04445_1, ADL04544_1, ADL04861_1, ADL05712_1, ADL05714_1, ADL06439_1, ADL05182_1, ADL05615_1, ADL04968_1, ADL03508_1, ADL05113_1, ADL06153_1, ADL04439_1, ADL05613_1